L-arginine degradation IV (arginine decarboxylase/agmatine deiminase pathway) in an organism or community that the file does not name
Subsystem of B_wexlerae (DriesClose/Validation-PaRMMoSaHN), a genome-scale metabolic model of an organism or community that the file does not name. It holds 3 reactions and 4 genes.

- H+ + L-Arginine => CO2 + Agmatine in the cytosol. L-arginine carboxy-lyase (agmatine-forming) (EC 4.1.1.19), encoded by KMAKEL_05950 or KMAKEL_07930.
- H2O + Agmatine => NH3 + N-Carbamoylputrescine in the cytosol. Agmatine iminohydrolase (EC 3.5.3.12), encoded by KMAKEL_05930.
- H2O + 2 H+ + N-Carbamoylputrescine => CO2 + NH3 + Putrescine in the cytosol. N-Carbamoylputrescine amidohydrolase (EC 3.5.1.53), encoded by KMAKEL_05925.